SRR9205930.asm1 (Gibbons-Lab/2021_microbiome_course_data): Tyrosine, Tryptophan, and Phenylalanine Metabolism
Organism: an organism or community that the file does not name
18 reactions and 16 genes.
The model file names no subsystems; reactions are grouped by the subsystem or pathway that their identifiers have in BiGG, VMH, KEGG or MetaCyc, so a group may be only a fragment of its pathway.

1. 3-deoxy-D-arabino-heptulosonate 7-phosphate synthetase, EC 2.5.1.54
   D-Erythrose 4-phosphate + H2O + Phosphoenolpyruvate => 2-Dehydro-3-deoxy-D-arabino-heptonate 7-phosphate + Phosphate  (cytosol)
   Genes: k141_52_161

2. 3-dehydroquinate synthase, EC 4.2.3.4
   2-Dehydro-3-deoxy-D-arabino-heptonate 7-phosphate => 3-Dehydroquinate + Phosphate  (cytosol)
   Genes: k141_62_100

3. 3-dehydroquinate dehydratase, irreversible, EC 4.2.1.10
   3-Dehydroquinate => 3-Dehydroshikimate + H2O  (cytosol)
   Genes: k141_52_239 or k141_62_100 or k141_8_56

4. Shikimate dehydrogenase, EC 1.1.1.25, 1.1.1.282
   3-Dehydroshikimate + H+ + NADPH <=> NADP+ + Shikimate  (cytosol)
   Genes: k141_60_40 or k141_62_100

5. Shikimate kinase, EC 2.7.1.71
   ATP + Shikimate => ADP + H+ + Shikimate 5-phosphate  (cytosol)
   Genes: k141_38_174 or k141_62_100

6. 3-phosphoshikimate 1-carboxyvinyltransferase, EC 2.5.1.19
   Phosphoenolpyruvate + Shikimate 5-phosphate <=> 5-O-(1-Carboxyvinyl)-3-phosphoshikimate + Phosphate  (cytosol)
   Genes: k141_62_100 or k141_8_18

7. Chorismate synthase, EC 4.2.3.5
   5-O-(1-Carboxyvinyl)-3-phosphoshikimate => Chorismate + Phosphate  (cytosol)
   Genes: k141_8_17

8. Chorismate mutase, EC 5.4.99.5
   Chorismate => Prephenate  (cytosol)
   Genes: k141_52_161 or k141_52_162

9. Prephenate dehydrogenase, EC 1.3.1.12
   NAD+ + Prephenate => 3-(4-Hydroxyphenyl)pyruvate + CO2 + NADH  (cytosol)
   Genes: k141_7_11 or k141_8_18

10. Tyrosine transaminase, EC 2.6.1.1, 2.6.1.5, 2.6.1.57, 2.6.1.9
   2-Oxoglutarate + L-Tyrosine <=> 3-(4-Hydroxyphenyl)pyruvate + L-Glutamate  (cytosol)
   Genes: k141_21_157 or k141_33_24 or k141_33_40 or k141_38_30

11. Phenylalanine transaminase, EC 2.6.1.1, 2.6.1.5, 2.6.1.57, 2.6.1.9
   2-Oxoglutarate + L-Phenylalanine <=> L-Glutamate + Phenylpyruvate  (cytosol)
   Genes: k141_21_157 or k141_33_24 or k141_33_40 or k141_38_30

12. Prephenate dehydratase, EC 4.2.1.51, 4.2.1.91
   H+ + Prephenate => CO2 + H2O + Phenylpyruvate  (cytosol)
   Genes: k141_52_162

13. Anthranilate phosphoribosyltransferase, EC 2.4.2.18
   Anthranilate + 5-Phospho-alpha-D-ribose 1-diphosphate => Diphosphate + N-(5-Phospho-D-ribosyl)anthranilate  (cytosol)

14. Phosphoribosylanthranilate isomerase (irreversible), EC 5.3.1.24
   N-(5-Phospho-D-ribosyl)anthranilate => 1-(2-Carboxyphenylamino)-1-deoxy-D-ribulose 5-phosphate  (cytosol)

15. Indole-3-glycerol-phosphate synthase, EC 4.1.1.48
   1-(2-Carboxyphenylamino)-1-deoxy-D-ribulose 5-phosphate + H+ => C'-(3-Indolyl)-glycerol 3-phosphate + CO2 + H2O  (cytosol)

16. Tryptophan synthase (indoleglycerol phosphate), EC 4.2.1.20
   C'-(3-Indolyl)-glycerol 3-phosphate + L-Serine => Glyceraldehyde 3-phosphate + H2O + L-Tryptophan  (cytosol)

17. Tryptophanase (L-tryptophan), EC 4.1.99.1
   H2O + L-Tryptophan <=> Indole + Ammonium + Pyruvate  (cytosol)
   Genes: k141_52_354

18. Tryptophan synthase (indole), EC 4.2.1.122, 4.2.1.20
   Indole + L-Serine => H2O + L-Tryptophan  (cytosol)
   Genes: k141_60_68

Genes: k141_52_161, k141_52_162, k141_8_17, k141_62_100, k141_52_239, k141_8_56, k141_21_157, k141_33_24, k141_33_40, k141_38_30, k141_7_11, k141_8_18, k141_60_40, k141_38_174, k141_52_354, k141_60_68